One subsystem of 37326.9 (emmamglass/ProbioticsAndWomensHealth), a genome-scale metabolic model of Nocardia brasiliensis: 16 reactions and 27 genes.
The model file names no subsystems; reactions are grouped by the subsystem or pathway that their identifiers have in BiGG, VMH, KEGG or MetaCyc, so a group may be only a fragment of its pathway.
The model names genes by KEGG entries, such as nbr:O3I_007025. These are probably homologs, not this organism's own genes.

- Benzamide + H2O → Benzoate + NH3 in the cytosol. Acylamide aminohydrolase (EC 3.5.1.4), encoded by nbr:O3I_007025 or nbr:O3I_019410 or nbr:O3I_016470 or nbr:O3I_007665 or nbr:O3I_022955 or nbr:O3I_020595 or nbr:O3I_002170 or lagg:B0E33_10030 or nbr:O3I_009705.
- Cyanobenzene + 2 H2O ⇌ NH3 + Benzoate in the cytosol. Nitrile aminohydrolase (EC 3.5.5.1), encoded by nbr:O3I_007265.
- Vanillin + H2O + NAD ⇌ NADH + 2 H+ + Vanillate in the cytosol. vanillin:NAD oxidoreductase (EC 1.2.1.67), encoded by phr:C6569_00880 or pstg:E8M01_18255.
- Vanillate + NADH + O2 + H+ → Protocatechuate + H2O + NAD + Formaldehyde in the cytosol. vanillate:oxygen oxidoreductase (demethylating) (EC 1.14.13.82), encoded by mmt:Metme_3553 or lcp:LC55x_5412 or dfn:CVE23_02695 or buz:AYM40_12115 or pfe:PSF113_2801 or hfr:G5S34_21675.
- Anthranilate + ATP + CoA → Anthranilyl-CoA + PPi + AMP + H+ in the cytosol. Anthranilate:CoA ligase (AMP-forming) (EC 6.2.1.32), encoded by nbr:O3I_025355.
- 2 NADPH + O2 + 2 H+ + Anthranilyl-CoA → 2-Amino-5-oxo-cyclohex-1-enecarboxy-CoA + H2O + 2 NADP in the cytosol. anthranilyl-CoA,NADH:oxygen oxidoreductase (de-aromatizing) (EC 1.14.13.40), encoded by nbr:O3I_025330.
- 2 NADH + O2 + 2 H+ + Anthranilyl-CoA → 2-Amino-5-oxo-cyclohex-1-enecarboxy-CoA + H2O + 2 NAD in the cytosol. anthranilyl-CoA,NADH:oxygen oxidoreductase (de-aromatizing) (EC 1.14.13.40), encoded by nbr:O3I_025330.
- Phenol + NADPH + O2 + H+ → H2O + NADP + Catechol in the cytosol. phenol,NADPH:oxogen oxidoreductase (2-hydroxylating) (EC 1.14.13.7), encoded by nbr:O3I_022360.
- PNP + NADH + O2 + H+ ⇌ 4-Nitrocatechol + H2O + NAD in the cytosol. 4-nitrophenol,NADH:oxygen oxidoreductase (2-hydroxylating) (EC 1.14.13.29), encoded by rxy:Rxyl_1858.
- (S)-Mandelate + FMN ⇌ Benzoylformate + FMNH2 in the cytosol. (S)-2-Hydroxy-2-Phenylacetate:Acceptor 2-Oxidoreductase (EC 1.1.99.31), encoded by bhm:D558_0941.
- Benzoylformate + H+ → Benzaldehyde + CO2 in the cytosol. Benzoylformate Carboxy-Lyase (Benzaldehyde-Forming) (EC 4.1.1.7), encoded by nbr:O3I_032800.
- Thiobenzamide + NADPH + O2 + H+ ⇌ Thiobenzamide S-oxide + H2O + NADP in the cytosol. rxn07627 (EC 1.14.13.-), encoded by nad:NCTC11293_04328 or nbr:O3I_006825.
- Thiobenzamide S-oxide + NADPH + O2 + H+ ⇌ Thiobenzamide S,S-dioxide + H2O + NADP in the cytosol. rxn07628 (EC 1.14.13.-), encoded by nad:NCTC11293_04328 or nbr:O3I_006825.
- Benzoyl phosphate + H2O → Phosphate + H+ + Benzoate in the cytosol. Benzoyl phosphate phosphohydrolase (EC 3.6.1.7), encoded by nbr:O3I_031385.
- 4-Hydroxybenzoylformate + H+ → p-Hydroxybenzaldehyde + CO2 in the cytosol. 4-Hydroxybenzoylformate carboxy-lyase (EC 4.1.1.7), encoded by nbr:O3I_032800.
- NADPH + O2 + 3 H+ + Anthranilate → NADP + CO2 + NH3 + Catechol in the cytosol. Anthranilate,Nadph:Oxygen Oxidoreductase (1,2-Hydroxylating, Deaminating, Decarboxylating) (EC 1.14.12.1), no gene assigned.

Subsystem: Aminobenzoate degradation